model_updatedBiggDatabase (BioSystemsUM/bit-analysis): genome-scale metabolic model of an organism or community that the file does not name
File model_Mtuberculosis_random4_restrictive.xml in the GitHub repository BioSystemsUM/bit-analysis.

The model has 934 reactions, 1110 metabolites and 512 genes. Metabolites by compartment: cytosol 837, periplasm 111, mitochondria 85, extracellular space 38, peroxisome/glyoxysome 33, nucleus 6.
The model file names no subsystems; reactions are grouped by the subsystem or pathway that their identifiers have in BiGG, VMH, KEGG or MetaCyc, so a group may be only a fragment of its pathway.

Subsystems (reactions, genes):
- Reactions with no subsystem: 789, 475
- Transport: 145, 55